PWY-8443 in an organism or community that the file does not name
Subsystem of L_lactis_3A (DriesClose/Validation-PaRMMoSaHN), a genome-scale metabolic model of an organism or community that the file does not name. It holds 3 reactions and 4 genes.

- L-Serine → Pyruvate + NH3 in the cytosol. L-serine ammonia-lyase (EC 4.3.1.19, 4.2.1.16), encoded by EABAIN_04440 and EABAIN_04445.
- L-Alanine ⇌ D-Alanine in the cytosol. alanine racemase (EC 5.1.1.10, 5.1.1.1), encoded by EABAIN_04520.
- L-Threonine → NH3 + 2-Oxobutyrate in the cytosol. L-threonine ammonia-lyase (2-oxobutanoate-forming) (EC 4.3.1.19, 4.2.1.16), encoded by EABAIN_06490.

Genes: EABAIN_04440, EABAIN_04445, EABAIN_04520, EABAIN_06490